Cardiolipin Biosynthesis CL(14:0/20:0/i-21:0/25:0) (SMP0201648)

Organism: Homo sapiens
Category: Metabolite Pathway / Metabolic

Description
Cardiolipin (CL) is an important component of the inner mitochondrial membrane where it constitutes about 20% of the total lipid composition. It is essential for the optimal function of numerous enzymes that are involved in mitochondrial energy metabolism (Wikipedia). Cardiolipin biosynthesis occurs mainly in the mitochondria, but there also exists an alternative synthesis route for CDP-diacylglycerol that takes place in the endoplasmic reticulum. This second route may supplement this pathway. All membrane-localized enzymes are coloured dark green in the image. First, dihydroxyacetone phosphate (or glycerone phosphate) from glycolysis is used by the cytosolic enzyme glycerol-3-phosphate dehydrogenase [NAD(+)] to synthesize sn-glycerol 3-phosphate. Second, the mitochondrial outer membrane enzyme glycerol-3-phosphate acyltransferase esterifies an acyl-group to the sn-1 position of sn-glycerol 3-phosphate to form 1-acyl-sn-glycerol 3-phosphate (lysophosphatidic acid or LPA). Third, the enzyme 1-acyl-sn-glycerol-3-phosphate acyltransferase converts LPA into phosphatidic acid (PA or 1,2-diacyl-sn-glycerol 3-phosphate) by esterifying an acyl-group to the sn-2 position of the glycerol backbone. PA is then transferred to the inner mitochondrial membrane to continue cardiolipin synthesis. Fourth, magnesium-dependent phosphatidate cytidylyltransferase catalyzes the conversion of PA into CDP-diacylglycerol. Fifth, CDP-diacylglycerol--glycerol-3-phosphate 3-phosphatidyltransferase synthesizes phosphatidylglycerophosphate (PGP). Sixth, phosphatidylglycerophosphatase and protein-tyrosine phosphatase dephosphorylates PGP to form phosphatidylglycerol (PG). Last, cardiolipin synthase catalyzes the synthesis of cardiolipin by transferring a phosphatidyl group from a second CDP-diacylglycerol to PG. It requires a divalent metal cation cofactor.

References
PMID 16678169, PMID 21173190, PMID 22409430, PMID 16460752, PMID 24549054, PMID 7772607, PMID 14702039, PMID 17974005